One subsystem of Burkholderia.gladioli_20_model (LanCong07/maize), a genome-scale metabolic model of Burkholderia gladioli: 3 reactions and 1 gene.
The model file names no subsystems; reactions are grouped by the subsystem or pathway that their identifiers have in BiGG, VMH, KEGG or MetaCyc, so a group may be only a fragment of its pathway.

1. Glutamine synthetase, EC 6.3.1.2
   ATP + L-Glutamate + Ammonium → ADP + L-Glutamine + H+ + Phosphate  (cytosol)

2. Glutamate synthase  NADH2, EC 1.4.1.14
   2-Oxoglutarate + L-Glutamine + H+ + NADH → 2 L-Glutamate + NAD+  (cytosol)
   Genes: bin2_fa_4

3. Glutamate synthase (NADPH), EC 1.4.1.13
   2-Oxoglutarate + L-Glutamine + H+ + NADPH → 2 L-Glutamate + NADP+  (cytosol)
   Genes: bin2_fa_4

Subsystem: Glutamate metabolism